Polyketide sugar unit biosynthesis - Jeongeupia sp. USM3
KEGG pathway jeu00523
Organism: Jeongeupia sp. USM3 (Prokaryotes > Bacteria > Betaproteobacteria > Jeongeupia)
Derived from the reference map by orthology, which does not show that the pathway is active here.
Only part of this genome's gene assignments is listed here.
Class: Metabolism > Metabolism of terpenoids and polyketides

dTDP-L-Rha biosynthesis, Glc-1P => dTDP-L-Rha (module M00793, complete in this genome):
Step 1: D-Glucose 1-phosphate => dTDP-glucose. dTTP + D-Glucose 1-phosphate <=> Diphosphate + dTDP-glucose (R02328, EC 2.7.7.24). Catalysed by glucose-1-phosphate thymidylyltransferase: BJP62_09575.
Step 2: dTDP-glucose => dTDP-4-oxo-6-deoxy-D-glucose. dTDP-glucose <=> dTDP-4-oxo-6-deoxy-D-glucose + H2O (R06513, EC 4.2.1.46). Catalysed by dTDP-glucose 4,6-dehydratase: BJP62_09585.
Step 3: dTDP-4-oxo-6-deoxy-D-glucose <=> dTDP-4-dehydro-beta-L-rhamnose (R06514, EC 5.1.3.13). Catalysed by dTDP-4-dehydrorhamnose 3,5-epimerase: BJP62_01820, BJP62_09570.
Step 4: dTDP-4-dehydro-beta-L-rhamnose => dTDP-L-rhamnose. dTDP-L-rhamnose + NADP+ <=> dTDP-4-dehydro-beta-L-rhamnose + NADPH + H+ (R02777, EC 1.1.1.133). Catalysed by dTDP-4-dehydrorhamnose reductase: BJP62_09580.

Modules complete in this genome:
- dTDP-L-Rha biosynthesis, Glc-1P => dTDP-L-Rha (M00793)
